Staphylococcus_saprophyticus (RamanLab/Metabolic-Modelling-of-the-ISS-Microbiome): Citric Acid Cycle
Organism: Staphylococcus saprophyticus
4 reactions and 7 genes.
The model file names no subsystems; reactions are grouped by the subsystem or pathway that their identifiers have in BiGG, VMH, KEGG or MetaCyc, so a group may be only a fragment of its pathway.

1. citrate hydroxymutase (rxn00973_c0), EC 4.2.1.3
   Citrate ⇌ Isocitrate  (cytosol)
   Genes: NCTC7666_01512
   KEGG R01324; MetaNetX MNXR95384

2. fumarate reductase (rxn08528_c0), EC 1.3.99.1
   Fumarate + 2-Demethylmenaquinol 8 ⇌ Succinate + 2-Demethylmenaquinone 8  (cytosol)
   Genes: NCTC7666_01711 or NCTC7666_01712 or (NCTC7666_01711 and NCTC7666_01710)
   MetaNetX MNXR99639

3. fumarate reductase (rxn08527_c0), EC 1.3.99.1
   Fumarate + Menaquinol 8 ⇌ Succinate + Menaquinone 8  (cytosol)
   Genes: NCTC7666_01711 or NCTC7666_01712 or (NCTC7666_01711 and NCTC7666_01710)
   MetaNetX MNXR99637

4. Malate dehydrogenase (menaquinone 8 as acceptor) (rxn08901_c0), EC 1.1.99.16
   L-Malate + Menaquinone 8 → Oxaloacetate + Menaquinol 8  (cytosol)
   Genes: NCTC7666_00574 and NCTC7666_00169 and NCTC7666_00102
   MetaNetX MNXR101441

Genes: NCTC7666_01512, NCTC7666_01711, NCTC7666_01712, NCTC7666_01710, NCTC7666_00574, NCTC7666_00169, NCTC7666_00102